D-xylose degradation I in an organism or community that the file does not name
Subsystem of ecoli_k12-draft (kshitijtandon/fisabio-gapseq-workshop), a genome-scale metabolic model of an organism or community that the file does not name. It holds 7 reactions and 2 genes.

1. D-glucose aldose-ketose-isomerase (rxn00223_c0), EC 5.3.1.5
   D-Glucose ⇌ D-Fructose  (cytosol)
   Genes: NP_418022.1
   KEGG R00307; MetaNetX MNXR105254

2. D-glucose aldose-ketose-isomerase (rxn15035_c0), EC 5.3.1.5
   beta-D-Glucose ⇌ D-Fructose  (cytosol)
   Genes: NP_418022.1

3. alpha-D-Glucose aldose-ketose-isomerase (rxn15087_c0), EC 5.3.1.5
   ALPHA-D-GLUCOSE ⇌ D-Fructose  (cytosol)
   Genes: NP_418022.1

4. D-xylose aldose-ketose-isomerase (rxn01044_c0), EC 5.3.1.5
   Xylose ⇌ D-Lyxulose  (cytosol)
   Genes: NP_418022.1
   KEGG R01432; MetaNetX MNXR105253

5. ATP:D-xylulose 5-phosphotransferase (rxn01199_c0), EC 2.7.1.17
   ATP + D-Lyxulose → H+ + ADP + D-Xylulose5-phosphate  (cytosol)
   Genes: NP_418021.1
   KEGG R01639; MetaNetX MNXR105255

6. D-xylose aldose-ketose-isomerase (rxn15191_c0), EC 5.3.1.5
   alpha-D-Xylose ⇌ D-Lyxulose  (cytosol)
   Genes: NP_418022.1

7. D-xylose aldose-ketose-isomerase (rxn15192_c0), EC 5.3.1.5
   beta-D-Xylose ⇌ D-Lyxulose  (cytosol)
   Genes: NP_418022.1

Genes: NP_418022.1, NP_418021.1